AGORA2 Clostridium botulinum F str 230613: Folate metabolism
Organism: Clostridium botulinum F str 230613
29 reactions and 22 genes.

- meso-2,6-Diaminoheptanedioate + H2O + NADP+ <-> H+ + L-2-Amino-6-oxopimelate + NADPH + Ammonium in the cytosol. Meso-diaminopimelate D-dehydrogenase (EC 1.4.1.16), encoded by 758678.3.3610.peg. MetaNetX MNXR93769.
- 7,8-dihydroneopterin 3-triphosphate(4-) + H2O -> Dihydroneopterin monophosphate + H+ + Diphosphate in the cytosol. Dihydroneopterin triphosphate pyrophosphatase (EC 3.6.1.-), no gene assigned. MetaNetX MNXR1717.
- Dihydroneopterin monophosphate + H2O -> Dihydroneopterin + phosphate in the cytosol. Dihydroneopterin monophosphate dephosphorylase (EC 3.6.1.-), no gene assigned. MetaNetX MNXR1716.
- Dihydroneopterin -> 2-Amino-4-hydroxy-6-hydroxymethyl-7,8-dihydropteridine + glycolaldehyde in the cytosol. dihydroneopterin aldolase (EC 4.1.2.25), encoded by 758678.3.876_8.peg. MetaNetX MNXR1567.
- 2-Amino-4-hydroxy-6-hydroxymethyl-7,8-dihydropteridine + 4-Aminobenzoate -> Dihydropteroate + H2O in the cytosol. dihydropteroate synthase (EC 2.5.1.15), encoded by g.3249.peg.3462. MetaNetX MNXR1587.
- ATP + Dihydropteroate + L-glutamate -> ADP + 7,8-Dihydrofolate + H+ + phosphate in the cytosol. dihydrofolate synthase (EC 6.3.2.12), encoded by 758678.3.3348_11_19.peg. MetaNetX MNXR32670.
- 7,8-Dihydrofolate + NADP+ <-> Folate + NADPH in the cytosol. dihydrofolate reductase (EC 1.5.1.3), encoded by ((g.3249.peg.1726)) or ((g.3249.peg.3462)). MetaNetX MNXR2269.
- 7,8-Dihydrofolate + H+ + NADPH <-> NADP+ + 5,6,7,8-Tetrahydrofolate in the cytosol. Dihydrofolate Reductase (EC 1.5.1.3), encoded by 758678.3.277_12.peg or 758678.3.877_16.peg. Rhea 15012; KEGG R00939; MetaNetX MNXR97401.
- ATP + 4 L-glutamate + 5,6,7,8-Tetrahydrofolate -> pentaglutamyl folate (THF) + ADP + 3 H2O + H+ + phosphate in the cytosol. Folylpolyglutamate Synthetase (EC 6.3.2.17), encoded by 758678.3.peg.3348.
- ATP + L-glutamate + 5,6,7,8-Tetrahydrofolate -> ADP + H+ + phosphate + Tetrahydrofolyl-[Glu](2) in the cytosol. TetrahydrofolateL-glutamate gamma-ligase (ADP-forming) (EC 6.3.2.17), encoded by 758678.3.3348_11_19.peg. MetaNetX MNXR82872.
- ATP + Formate + 5,6,7,8-Tetrahydrofolate -> 10-Formyltetrahydrofolate + ADP + phosphate in the cytosol. Formate-Tetrahydrofolate Ligase (EC 6.3.2.17), encoded by g.3249.peg.3513. MetaNetX MNXR2319.
- 10-Formyltetrahydrofolate + ATP + 4 L-glutamate -> 10-formyltetrahydrofolate-[Glu](5) + ADP + 3 H2O + H+ + phosphate in the cytosol. Folylpolyglutamate Synthetase (10Fthf) (EC 6.3.2.17), encoded by (g.3249.peg.2205) and (g.3249.peg.2205). MetaNetX MNXR81305.
- H2O + 5,10-Methenyltetrahydrofolate <-> 10-Formyltetrahydrofolate + H+ in the cytosol. Methenyltetrahydrofolate Cyclohydrolase (EC 3.5.4.9), encoded by ((g.3249.peg.3513)) or ((g.3249.peg.433) and (g.3249.peg.433)). Rhea 23703; KEGG R01655; MetaNetX MNXR101748.
- 5-Formiminotetrahydrofolate + L-glutamate <-> N-Formimidoyl-L-glutamate + H+ + 5,6,7,8-Tetrahydrofolate in the cytosol. Glutamate formiminotransferase (EC 2.1.2.5) @ Glutamate formyltransferase, encoded by g.3249.peg.1789. MetaNetX MNXR32839.
- Glycine + NAD+ + 5,6,7,8-Tetrahydrofolate -> CO2 + 5,10-Methylenetetrahydrofolate + NADH + Ammonium in the cytosol. Glycine Cleavage System (EC 2.1.2.10), encoded by g.3249.peg.2759. MetaNetX MNXR83036.
- 5-Methyltetrahydrofolate + NADP+ <-> 2 H+ + 5,10-Methylenetetrahydrofolate + NADPH in the cytosol. methylenetetrahydrofolate reductase NADPH2 (EC 1.5.1.20), encoded by g.3249.peg.835. MetaNetX MNXR3645.
- 5,10-Methylenetetrahydrofolate + NADP+ <-> 5,10-Methenyltetrahydrofolate + NADPH in the cytosol. Methylenetetrahydrofolate Dehydrogenase (NADP) (EC 1.5.1.5), encoded by (g.3249.peg.433) and (g.3249.peg.433). Rhea 22815; KEGG R01220; MetaNetX MNXR101749.
- 5-formyltetrahydrofolate(2-) + H+ <-> H2O + 5,10-Methenyltetrahydrofolate in the cytosol. aminomethyltransferase, encoded by g.3249.peg.2759. MetaNetX MNXR2272.
- 5-Formiminotetrahydrofolate + 2 H+ <-> 5,10-Methenyltetrahydrofolate + Ammonium in the cytosol. Formiminotetrahydrofolate Cyclodeaminase (Ec 4.3.1.4) (EC 3.2.1.18), encoded by g.3249.peg.309. MetaNetX MNXR82885.
- 2-Amino-4-hydroxy-6-hydroxymethyl-7,8-dihydropteridine + ATP -> 2-Amino-4-hydroxy-6-hydroxymethyl-7,8-dihydropteridine diphosphate + AMP + H+ in the cytosol. 2-amino-4-hydroxy-6-hydroxymethyldihydropteridine diphosphokinase (EC 2.7.6.3), encoded by 758678.3.879.peg. MetaNetX MNXR55638.
- 2-Amino-4-hydroxy-6-hydroxymethyl-7,8-dihydropteridine diphosphate + 4-Aminobenzoate -> Dihydropteroate + Diphosphate in the cytosol. dihydropteroate synthase (EC 2.5.1.15), encoded by 758678.3.877_16.peg. MetaNetX MNXR69004.
- Dihydroneopterin -> 6-hydroxymethyl dihydropterin + glycolaldehyde in the cytosol. dihydroneopterin aldolase (EC 4.1.2.25), encoded by 758678.3.peg.876.
- 6-hydroxymethyl dihydropterin + ATP -> 6-hydroxymethyl-dihydropterin pyrophosphate + AMP + H+ in the cytosol. 6-hydroxymethyl-dihydropterin pyrophosphokinase (EC 2.7.6.3), encoded by 758678.3.peg.879.
- 4-Aminobenzoate + 6-hydroxymethyl-dihydropterin pyrophosphate -> Dihydropteroate + Diphosphate in the cytosol. dihydropteroate synthase (EC 2.5.1.15), encoded by 758678.3.peg.877.
- 5-formyltetrahydrofolate(2-) + ATP -> ADP + 5,10-Methenyltetrahydrofolate + phosphate in the cytosol. 5-Formethyltetrahydrofolate Cyclo-Ligase (EC 6.3.3.2), encoded by g.3249.peg.1878. Rhea 10491; KEGG R02301; MetaNetX MNXR99668.
- GTP + H2O -> Formamidopyrimidine nucleoside triphosphate in the cytosol. GTP 7, 8-8, 9-Dihydrolase (EC 3.5.4.16), encoded by ((g.3249.peg.6)) or ((g.3249.peg.2085)). MetaNetX MNXR2834.
- Formamidopyrimidine nucleoside triphosphate + H2O -> 2,5-Diaminopyrimidine nucleoside triphosphate + Formate + H+ in the cytosol. Formamidopyrimidine Nucleoside Triphosphate 7, 8-8, 9-Dihydrolase (EC 3.5.4.16), encoded by ((g.3249.peg.6)) or ((g.3249.peg.2085)). MetaNetX MNXR85297.
- 2,5-Diaminopyrimidine nucleoside triphosphate -> 2,5-Diamino-6-(5-triphosphoryl-3,4-trihydroxy-2-oxopentyl)- amino-4-oxopyrimidine in the cytosol. GTP 7, 8-8, 9-Dihydrolase (EC 3.5.4.16), encoded by ((g.3249.peg.6)) or ((g.3249.peg.2085)). MetaNetX MNXR74388.
- 7,8-dihydroneopterin 3-triphosphate(4-) + H2O -> 2,5-Diamino-6-(5-triphosphoryl-3,4-trihydroxy-2-oxopentyl)- amino-4-oxopyrimidine in the cytosol. 2-Amino-4-Hydroxy-6- (Erythro-1, 2, 3-Trihydroxypropyl) Dihydropteridine Triphosphate 7, 8-8, 9-Dihydrolase (EC 3.5.4.16), encoded by ((g.3249.peg.6)) or ((g.3249.peg.2085)). MetaNetX MNXR74304.